SRR9275011.asm1 (Gibbons-Lab/2021_microbiome_course_data): Xylan Metabolism
Organism: an organism or community that the file does not name
4 reactions and 2 genes.
The model file names no subsystems; reactions are grouped by the subsystem or pathway that their identifiers have in BiGG, VMH, KEGG or MetaCyc, so a group may be only a fragment of its pathway.

1. Alpha-glucuronidase, de-branching xylan
   H2O + Xylan (4 backbone units, 1 glcur side chain) <-> D-Glucuronate + Xylotetraose  (cytosol)
   MetaNetX MNXR100232

2. Exo-xylosidase
   3 H2O + Xylotetraose <-> 4 D-Xylose  (cytosol)
   Genes: k141_28_23 or k141_3_5
   MetaNetX MNXR105258

3. Exo-xylosidase
   2 H2O + Xylotriose <-> 3 D-Xylose  (cytosol)
   Genes: k141_28_23 or k141_3_5
   MetaNetX MNXR105259

4. Exo-xylosidase
   H2O + Xylobiose <-> 2 D-Xylose  (cytosol)
   Genes: k141_28_23 or k141_3_5
   MetaNetX MNXR105260